YL44 (AGStecher/OMM12-Resource): fatty acid biosynthesis initiation (type I)
Organism: Akkermansia muciniphila
35 reactions and 7 genes.

1. Acetyl-CoA:carbon-dioxide ligase (ADP-forming), EC 6.4.1.2
   ATP + Acetyl-CoA + H2CO3 => Phosphate + H+ + ADP + Malonyl-CoA  (cytosol)
   Genes: QQR32353_1
   KEGG R00742; MetaNetX MNXR95219

2. Malonyl-CoA:[acyl-carrier-protein] S-malonyltransferase, EC 2.3.1.86
   Malonyl-CoA + ACP => CoA + Malonyl-acyl-carrierprotein-  (cytosol)
   Genes: QQR33138_1 or QQR33593_1 or QQR34370_1
   KEGG R01626; MetaNetX MNXR101421

3. Octanoyl-[acyl-carrier protein]:malonyl-[acyl-carrier-protein] C-acyltransferase (decarboxylating), EC 2.3.1.179, 2.3.1.41
   H+ + Octanoyl-ACP + Malonyl-acyl-carrierprotein- => CO2 + 3-oxodecanoyl-acp + ACP  (cytosol)
   Genes: QQR33138_1 or QQR33465_1 or QQR34370_1
   KEGG R04960; MetaNetX MNXR109251

4. (3R)-3-Hydroxydecanoyl-[acyl-carrier-protein]:NADP+ oxidoreductase, EC 2.3.1.86
   H+ + NADPH + 3-oxodecanoyl-acp => NADP + (R)-3-Hydroxydecanoyl-[acyl-carrier protein]  (cytosol)
   Genes: QQR33138_1 or QQR34370_1
   KEGG R04534; MetaNetX MNXR94941

5. (3R)-3-Hydroxybutanoyl-[acyl-carrier-protein] hydro-lyase, EC 4.2.1.59, 4.2.1.58, 4.2.1.60, 4.2.1.61
   (R)-3-Hydroxydecanoyl-[acyl-carrier protein] <=> H2O + (2E)-Decenoyl-[acp]  (cytosol)
   Genes: QQR33138_1 or QQR33999_1 or QQR34370_1
   KEGG R04535; MetaNetX MNXR94876

6. Decanoyl-[acyl-carrier protein]:malonyl-CoA C-acyltransferase(decarboxylating, oxoacyl- and enoyl-reducing), EC 2.3.1.86
   H+ + NADH + (2E)-Decenoyl-[acp] => NAD + Decanoyl-ACP  (cytosol)
   Genes: QQR33138_1 or QQR33716_1 or QQR34370_1
   KEGG R04961; MetaNetX MNXR109252

7. Decanoyl-[acyl-carrier protein]:malonyl-[acyl-carrier-protein] C-acyltransferase (decarboxylating), EC 2.3.1.179, 2.3.1.41
   H+ + Decanoyl-ACP + Malonyl-acyl-carrierprotein- => CO2 + 3-oxododecanoyl-acp + ACP  (cytosol)
   Genes: QQR33138_1 or QQR33465_1 or QQR34370_1
   KEGG R04963; MetaNetX MNXR109254

8. (3R)-3-Hydroxydodecanoyl-[acyl-carrier-protein]:NADP+ oxidoreductase, EC 2.3.1.86
   NADP + D-3-Hydroxydodecanoyl-[acp] <=> H+ + NADPH + 3-oxododecanoyl-acp  (cytosol)
   Genes: QQR33138_1 or QQR34370_1
   KEGG R04964; MetaNetX MNXR94942

9. acetyl-CoA:[acyl-carrier-protein] S-acetyltransferase, EC 2.3.1.180
   Acetyl-CoA + ACP <=> CoA + Acetyl-ACP  (cytosol)
   Genes: QQR33138_1 or QQR34370_1
   KEGG R01624; MetaNetX MNXR95376

10. Acyl-[acyl-carrier-protein]:malonyl-[acyl-carrier-protein] C-acyltransferase (decarboxylating), EC 2.3.1.179, 2.3.1.41
   H+ + Malonyl-acyl-carrierprotein- + Acetyl-ACP => CO2 + Acetoacetyl-ACP + ACP  (cytosol)
   Genes: QQR33138_1 or QQR33465_1 or QQR34370_1
   KEGG R04355; MetaNetX MNXR100912

11. (3R)-3-Hydroxybutanoyl-[acyl-carrier protein]:NADP+ oxidoreductase, EC 2.3.1.86
   NADP + (R)-3-Hydroxybutanoyl-[acyl-carrier protein] <=> H+ + NADPH + Acetoacetyl-ACP  (cytosol)
   Genes: QQR33138_1 or QQR34370_1
   KEGG R04533; MetaNetX MNXR94951

12. Decanoyl-[acyl-carrier protein]:malonyl-CoA C-acyltransferase(decarboxylating, oxoacyl- and enoyl-reducing and thioester-hydrolysing), EC 2.3.1.86, 2.3.1.85
   H+ + NADPH + (2E)-Decenoyl-[acp] => NADP + Decanoyl-ACP  (cytosol)
   Genes: QQR33138_1 or QQR33716_1
   KEGG R04962; MetaNetX MNXR109253

13. Tetradecanoyl-[acyl-carrier protein]:malonyl-[acyl-carrier-protein] C-acyltransferase (decarboxylating), EC 2.3.1.179, 2.3.1.41
   H+ + Myristoyl-ACP + Malonyl-acyl-carrierprotein- => CO2 + 3-oxohexadecanoyl-acp + ACP  (cytosol)
   Genes: QQR33138_1 or QQR33465_1 or QQR34370_1
   KEGG R04968; MetaNetX MNXR109257

14. (3R)-3-Hydroxypalmitoyl-[acyl-carrier-protein]:NADP+ oxidoreductase, EC 2.3.1.86
   NADP + R-3-hydroxypalmitoyl-acyl-carrierprotein- <=> H+ + NADPH + 3-oxohexadecanoyl-acp  (cytosol)
   Genes: QQR33138_1 or QQR34370_1
   KEGG R04543; MetaNetX MNXR94946

15. dodecanoyl-[acyl-carrier-protein]:malonyl-[acyl-carrier-protein] C-acyltransferase (decarboxylating), EC 2.3.1.179, 2.3.1.41
   H+ + Dodecanoyl-ACP + Malonyl-acyl-carrierprotein- => CO2 + 3-oxotetradecanoyl-acp + ACP  (cytosol)
   Genes: QQR33138_1 or QQR33465_1 or QQR34370_1
   KEGG R04726; MetaNetX MNXR109082

16. (3R)-3-Hydroxytetradecanoyl-[acyl-carrier-protein]:NADP+ oxidoreductase, EC 2.3.1.86
   NADP + HMA <=> H+ + NADPH + 3-oxotetradecanoyl-acp  (cytosol)
   Genes: QQR33138_1 or QQR34370_1
   KEGG R04566; MetaNetX MNXR94944

17. butyryl-[acyl-carrier protein]:malonyl-[acyl-carrier-protein] C-acyltransferase (decarboxylating), EC 2.3.1.179, 2.3.1.41
   H+ + Butyryl-ACP + Malonyl-acyl-carrierprotein- => CO2 + 3-Oxohexanoyl-[acp] + ACP  (cytosol)
   Genes: QQR33138_1 or QQR33465_1 or QQR34370_1
   KEGG R04952; MetaNetX MNXR109245

18. (3R)-3-Hydroxyhexanoyl-[acyl-carrier-protein]:NADP+ oxidoreductase, EC 2.3.1.86
   NADP + D-3-Hydroxyhexanoyl-[acp] <=> H+ + NADPH + 3-Oxohexanoyl-[acp]  (cytosol)
   Genes: QQR33138_1 or QQR34370_1
   KEGG R04953; MetaNetX MNXR94952

19. hexanoyl-[acyl-carrier protein]:malonyl-[acyl-carrier-protein] C-acyltransferase (decarboxylating), EC 2.3.1.179, 2.3.1.41
   H+ + Hexanoyl-ACP + Malonyl-acyl-carrierprotein- => CO2 + 3-oxooctanoyl-acp + ACP  (cytosol)
   Genes: QQR33138_1 or QQR33465_1 or QQR34370_1
   KEGG R04957; MetaNetX MNXR109248

20. (3R)-3-Hydroxyoctanoyl-[acyl-carrier-protein]:NADP+ oxidoreductase, EC 2.3.1.86
   NADP + (R)-3-Hydroxyoctanoyl-[acyl-carrier protein] <=> H+ + NADPH + 3-oxooctanoyl-acp  (cytosol)
   Genes: QQR33138_1 or QQR34370_1
   KEGG R04536; MetaNetX MNXR94953

21. Butyryl-[acyl-carrier protein]:malonyl-CoA C-acyltransferase(decarboxylating, oxoacyl- and enoyl-reducing), EC 2.3.1.86
   H+ + NADH + But-2-enoyl-[acyl-carrier protein] => NAD + Butyryl-ACP  (cytosol)
   Genes: QQR33138_1 or QQR33716_1 or QQR34370_1
   KEGG R04429; MetaNetX MNXR108883

22. Dodecanoyl-[acyl-carrier protein]:malonyl-CoA C-acyltransferase(decarboxylating, oxoacyl- and enoyl-reducing), EC 2.3.1.86
   H+ + NADH + (2E)-Dodecenoyl-[acp] => NAD + Dodecanoyl-ACP  (cytosol)
   Genes: QQR33138_1 or QQR33716_1 or QQR34370_1
   KEGG R04724; MetaNetX MNXR109080

23. (3R)-3-Hydroxybutanoyl-[acyl-carrier-protein] hydro-lyase, EC 4.2.1.59, 4.2.1.58, 4.2.1.60, 4.2.1.61
   D-3-Hydroxyhexanoyl-[acp] <=> H2O + (2E)-Hexenoyl-[acp]  (cytosol)
   Genes: QQR33138_1 or QQR33999_1 or QQR34370_1
   KEGG R04954; MetaNetX MNXR94887

24. Hexanoyl-[acyl-carrier protein]:malonyl-CoA C-acyltransferase(decarboxylating, oxoacyl- and enoyl-reducing), EC 2.3.1.86
   H+ + NADH + (2E)-Hexenoyl-[acp] => NAD + Hexanoyl-ACP  (cytosol)
   Genes: QQR33138_1 or QQR33716_1 or QQR34370_1
   KEGG R04955; MetaNetX MNXR109246

25. Hexanoyl-[acyl-carrier protein]:oxoacyl- and enoyl-reducing and thioester-hydrolysing), EC 2.3.1.86, 2.3.1.85
   H+ + NADPH + (2E)-Hexenoyl-[acp] => NADP + Hexanoyl-ACP  (cytosol)
   Genes: QQR33138_1 or QQR33716_1
   KEGG R04956; MetaNetX MNXR109247

26. (3R)-3-Hydroxypalmitoyl-[acyl-carrier-protein] hydro-lyase, EC 4.2.1.59, 4.2.1.58, 4.2.1.60, 4.2.1.61
   R-3-hydroxypalmitoyl-acyl-carrierprotein- <=> H2O + (2E)-Hexadecenoyl-[acp]  (cytosol)
   Genes: QQR33138_1 or QQR33999_1 or QQR34370_1
   KEGG R04544; MetaNetX MNXR94881

27. Hexadecanoyl-[acyl-carrier protein]:malonyl-CoA C-acyltransferase(decarboxylating, oxoacyl- and enoyl-reducing), EC 2.3.1.86
   H+ + NADH + (2E)-Hexadecenoyl-[acp] => NAD + hexadecanoyl-acp  (cytosol)
   Genes: QQR33138_1 or QQR33716_1 or QQR34370_1
   KEGG R04969; MetaNetX MNXR109258

28. Hexadecanoyl-[acyl-carrier protein:malonyl-CoA C-acyltransferase(decarboxylating, oxoacyl- and enoyl-reducing and thioester-hydrolysing), EC 2.3.1.86, 2.3.1.85
   H+ + NADPH + (2E)-Hexadecenoyl-[acp] => NADP + hexadecanoyl-acp  (cytosol)
   Genes: QQR33138_1 or QQR33716_1
   KEGG R04970; MetaNetX MNXR109259

29. (3R)-3-Hydroxybutanoyl-[acyl-carrier-protein] hydro-lyase, EC 4.2.1.59, 4.2.1.58, 4.2.1.60, 4.2.1.61
   (R)-3-Hydroxyoctanoyl-[acyl-carrier protein] => H2O + (2E)-Octenoyl-[acp]  (cytosol)
   Genes: QQR33138_1 or QQR33999_1 or QQR34370_1
   KEGG R04537; MetaNetX MNXR94888

30. Octanoyl-[acyl-carrier protein]:malonyl-CoA C-acyltransferase(decarboxylating, oxoacyl- and enoyl-reducing), EC 2.3.1.86
   H+ + NADH + (2E)-Octenoyl-[acp] => NAD + Octanoyl-ACP  (cytosol)
   Genes: QQR33138_1 or QQR33716_1 or QQR34370_1
   KEGG R04958; MetaNetX MNXR109249

31. Octanoyl-[acyl-carrier protein]:malonyl-CoA C-acyltransferase(decarboxylating, oxoacyl- and enoyl-reducing and thioester-hydrolysing), EC 2.3.1.86, 2.3.1.85
   H+ + NADPH + (2E)-Octenoyl-[acp] => NADP + Octanoyl-ACP  (cytosol)
   Genes: QQR33138_1 or QQR33716_1
   KEGG R04959; MetaNetX MNXR109250

32. (3R)-3-Hydroxypalmitoyl-[acyl-carrier-protein] hydro-lyase, EC 4.2.1.59, 4.2.1.58, 4.2.1.60, 4.2.1.61
   HMA <=> H2O + (2E)-Tetradecenoyl-[acp]  (cytosol)
   Genes: QQR33138_1 or QQR33999_1 or QQR34370_1
   KEGG R04568; MetaNetX MNXR94879

33. Tetradecanoyl-[acyl-carrier protein]:malonyl-CoA C-acyltransferase(decarboxylating, oxoacyl- and enoyl-reducing), EC 2.3.1.86
   H+ + NADH + (2E)-Tetradecenoyl-[acp] => NAD + Myristoyl-ACP  (cytosol)
   Genes: QQR33138_1 or QQR33716_1 or QQR34370_1
   KEGG R04966; MetaNetX MNXR109255

34. Tetradecanoyl-[acyl-carrier protein]:malonyl-CoA C-acyltransferase(decarboxylating, oxoacyl- and enoyl-reducing and thioester-hydrolysing), EC 2.3.1.86, 2.3.1.85
   H+ + NADPH + (2E)-Tetradecenoyl-[acp] => NADP + Myristoyl-ACP  (cytosol)
   Genes: QQR33138_1 or QQR33716_1
   KEGG R04967; MetaNetX MNXR109256

35. Dodecanoyl-[acyl-carrier protein]: malonyl-CoA C-acyltransferase(decarboxylating, oxoacyl- and enoyl-reducing and thioester-hydrolysing), EC 2.3.1.86, 2.3.1.85
   H+ + NADPH + (2E)-Dodecenoyl-[acp] => NADP + Dodecanoyl-ACP  (cytosol)
   Genes: QQR33138_1 or QQR33716_1
   KEGG R04725; MetaNetX MNXR109081